One subsystem of metaCycRxns (SysBioChalmers/RAVEN), a genome-scale metabolic model of an organism or community that the file does not name: 4 reactions.

reaction | equation | compartment | EC | gene rule | PMID
RXN-15635 | 3-Methyl-2-oxobutanoate + 5,10-Methylenetetrahydromethanopterin + H2O → 2-Dehydropantoate + H4MPT | several | 2.1.2.11 | - | -
(R)-Pantoate:NADP+ 2-oxidoreductase | 2-Dehydropantoate + NADPH + H+ → Pantoate + NADP | several | 1.1.1.169 | - | -
ATP:(R)-pantoate 4-phosphotransferase | ATP + Pantoate → ADP + (2R)-2-hydroxy-3,3-dimethyl-4-(phosphonatooxy)butanoate + H+ | several | 2.7.1.169 | - | -
(R)-4-phosphopantoate:beta-alanine ligase (AMP-forming) | ATP + beta-Alanine + (2R)-2-hydroxy-3,3-dimethyl-4-(phosphonatooxy)butanoate → 4-phosphopantothenate + AMP + PPi + H+ | several | 6.3.2.36 | - | -

Subsystem: phosphopantothenate biosynthesis III (archaebacteria)